Cardiolipin Biosynthesis CL(8:0/8:0/a-21:0/22:0) (PW352015)

Organism: Mus musculus
Category: Metabolic
Propagated by homology from PW290580

Description
Cardiolipin (CL) is an important component of the inner mitochondrial membrane where it constitutes about 20% of the total lipid composition. It is essential for the optimal function of numerous enzymes that are involved in mitochondrial energy metabolism (Wikipedia). Cardiolipin biosynthesis occurs mainly in the mitochondria, but there also exists an alternative synthesis route for CDP-diacylglycerol that takes place in the endoplasmic reticulum. This second route may supplement this pathway. All membrane-localized enzymes are coloured dark green in the image. First, dihydroxyacetone phosphate (or glycerone phosphate) from glycolysis is used by the cytosolic enzyme glycerol-3-phosphate dehydrogenase [NAD(+)] to synthesize sn-glycerol 3-phosphate. Second, the mitochondrial outer membrane enzyme glycerol-3-phosphate acyltransferase esterifies an acyl-group to the sn-1 position of sn-glycerol 3-phosphate to form 1-acyl-sn-glycerol 3-phosphate (lysophosphatidic acid or LPA). Third, the enzyme 1-acyl-sn-glycerol-3-phosphate acyltransferase converts LPA into phosphatidic acid (PA or 1,2-diacyl-sn-glycerol 3-phosphate) by esterifying an acyl-group to the sn-2 position of the glycerol backbone. PA is then transferred to the inner mitochondrial membrane to continue cardiolipin synthesis. Fourth, magnesium-dependent phosphatidate cytidylyltransferase catalyzes the conversion of PA into CDP-diacylglycerol. Fifth, CDP-diacylglycerol--glycerol-3-phosphate 3-phosphatidyltransferase synthesizes phosphatidylglycerophosphate (PGP). Sixth, phosphatidylglycerophosphatase and protein-tyrosine phosphatase dephosphorylates PGP to form phosphatidylglycerol (PG). Last, cardiolipin synthase catalyzes the synthesis of cardiolipin by transferring a phosphatidyl group from a second CDP-diacylglycerol to PG. It requires a divalent metal cation cofactor.

Reactions among these elements
1. Dihydroxyacetone phosphate + NADH => Glycerol 3-phosphate + NAD; enzyme: Glycerol-3-phosphate dehydrogenase [NAD(+)], cytoplasmic (Gpd1)
2. Octanoyl-CoA + Glycerol 3-phosphate => Coenzyme A + LysoPA(8:0/0:0); enzyme: Glycerol-3-phosphate acyltransferase (Gpam)
3. LysoPA(8:0/0:0) + Octanoyl-CoA => Coenzyme A + PA(8:0/8:0); enzyme: 1-Acyl-sn-glycerol-3-phosphate acyltransferase epsilon

Proteins
Glycerol-3-phosphate dehydrogenase [NAD(+)], cytoplasmic (Gpd1, P13707); Glycerol-3-phosphate dehydrogenase [NAD(+)], cytoplasmic (Gpd1, Q5DTS5); 1-Acyl-sn-glycerol-3-phosphate acyltransferase epsilon (Agpat5, Q9D1E8); 1-acyl-sn-glycerol-3-phosphate acyltransferase epsilon (Agpat5, Q8CGN6); Phosphatidate cytidylyltransferase 2 (Cds2, Q99L43); Phosphatidate cytidylyltransferase 2 (Cds2, Q6NSU1); CDP-diacylglycerol--glycerol-3-phosphate 3-phosphatidyltransferase, mitochondrial (Pgs1, Q8BHF7); CDP-diacylglycerol--glycerol-3-phosphate 3-phosphatidyltransferase, mitochondrial (Pgs1, Q8R4R7); Phosphatidylglycerophosphatase and protein-tyrosine phosphatase 1 (Ptpmt1, Q66GT5); Phosphatidylglycerophosphatase and protein-tyrosine phosphatase 1 (Ptpmt1, Q9D622); Glycerol-3-phosphate acyltransferase; Cardiolipin synthase

Genes in the diagram
Gpam, Crls1

Metabolites
Coenzyme A; Cytidine monophosphate; Cytidine triphosphate; Dihydroxyacetone phosphate; Glycerol 3-phosphate; Hydrogen Ion; LysoPA(8:0/0:0); NAD; NADH; Octanoyl-CoA; PA(8:0/8:0); PG(16:0/16:0); Phosphate; Pyrophosphate; Water